Lactobacillus casei strain W14 (Tjmoutinho/Lactobacillus): Inositol phosphate metabolism
Organism: Lacticaseibacillus casei
3 reactions and 3 genes.
The model file names no subsystems; reactions are grouped by the subsystem or pathway that their identifiers have in BiGG, VMH, KEGG or MetaCyc, so a group may be only a fragment of its pathway.

reaction | equation | compartment | EC | gene rule | PMID
rxn00881_c: 1D-myo-Inositol 1-phosphate phosphohydrolase | H2O + Inositol 1-phosphate => Phosphate + L-Inositol | cytosol | 3.1.3.25 | 1582__SBML_DOTVSBML_DOT__peg_._183 | -
rxn02489_c: ATP:1D-myo-inositol-1,3,4,6-tetrakisphosphate 5-phosphotransferase | ATP + Inositol 1,3,4,6-tetrakisphosphate <=> ADP + Inositol 1,3,4,5,6-pentakisphosphate | cytosol | 2.7.1.140 | 1582__SBML_DOTVSBML_DOT__peg_._1303 or 1582__SBML_DOTVSBML_DOT__peg_._1827 | -
rxn00882_c: 1D-myo-Inositol 4-phosphate phosphohydrolase | H2O + Inositol 4-phosphate => Phosphate + L-Inositol | cytosol | 3.1.3.25 | 1582__SBML_DOTVSBML_DOT__peg_._183 | -